One subsystem of AGORA2 Enterococcus faecium UAA715, a genome-scale metabolic model of Enterococcus faecium UAA715, version 2.01: 56 reactions and 34 genes.

1. Adenylate Kinase, EC 2.7.4.3
   AMP + ATP <=> 2 ADP  (cytosol)
   Genes: 1157454.3.87_17.peg

2. Adentylate Kinase (GTP), EC 2.7.4.10, 2.7.4.4
   AMP + GTP <=> ADP + GDP  (cytosol)
   Genes: 1157454.3.87_17.peg

3. Adenylate Cyclase, EC 4.6.1.1
   ATP => 3,5-cyclic AMP(1-) + Diphosphate  (cytosol)
   Genes: SIY_RS11620 or SIY_RS11620

4. ADPribose Diphosphatase, EC 3.6.1.13
   ADPribose + Water => AMP + 2 proton + alpha-D-Ribose 5-phosphate  (cytosol)
   Genes: SIY_RS13520

5. 3, 5-Bisphosphate Nucleotidase, EC 3.1.3.7, 3.1.3.97
   Water + adenosine 3,5-bismonophosphate(4-) => AMP + hydrogenphosphate  (cytosol)

6. CTP Synthase (NH3), EC 6.3.4.2
   ATP + Ammonium + UTP => ADP + CTP + 2 proton + hydrogenphosphate  (cytosol)
   Genes: SIY_RS12915

7. adenylate kinase (CTP)
   AMP + CTP <=> ADP + CDP  (cytosol)
   Genes: 1157454.3.87_17.peg

8. Cytidylate Kinase (CMP), EC 2.7.4.14, 2.7.4.25
   ATP + CMP <=> ADP + CDP  (cytosol)
   Genes: SIY_RS08365

9. Nucleoside-Diphosphate Kinase (ATP:CDP), EC 2.7.4.6
   ATP + CDP <=> ADP + CTP  (cytosol)
   Genes: SIY_RS13850

10. ribonucleoside-triphosphate reductase (CTP), EC 1.17.4.2
   CTP + Reduced thioredoxin => dCTP + Water + Oxidized thioredoxin  (cytosol)
   Genes: SIY_RS12765

11. adenylate kinase (dCTP)
   AMP + dCTP <=> ADP + dCDP  (cytosol)
   Genes: 1157454.3.87_17.peg

12. Cytidylate Kinase (dCMP), EC 2.7.4.13, 2.7.4.14, 2.7.4.25
   ATP + dCMP <=> ADP + dCDP  (cytosol)
   Genes: SIY_RS08365

13. Nucleoside-Diphosphate Kinase (ATP:dCDP), EC 2.7.4.6
   ATP + dCDP <=> ADP + dCTP  (cytosol)
   Genes: SIY_RS13850

14. Ribonucleoside-Diphosphate Reductase (CDP), EC 1.17.4.1
   CDP + Reduced thioredoxin => dCDP + Water + Oxidized thioredoxin  (cytosol)
   Genes: (SIY_RS11435 or SIY_RS09130) and (SIY_RS09135 or SIY_RS13940) and (SIY_RS11440 or SIY_RS09125 or SIY_RS09120)

15. ATPcytidine 5-Phosphotransferase, EC 2.7.1.213, 2.7.1.48
   ATP + Cytidine => ADP + CMP + proton  (cytosol)
   Genes: SIY_RS04490

16. cytidine kinase (GTP), EC 2.7.1.213, 2.7.1.48
   Cytidine + GTP => CMP + GDP + proton  (cytosol)
   Genes: SIY_RS04490

17. UTPcytidine 5-phosphotransferase, EC 2.7.1.48
   Cytidine + UTP => CMP + proton + UDP  (cytosol)
   Genes: SIY_RS04490

18. Deoxyadenosine Kinase, EC 2.7.1.145, 2.7.1.74, 2.7.1.76
   ATP + 2-deoxyadenosine => ADP + dAMP(2-) + proton  (cytosol)
   Genes: (SIY_RS05690 or SIY_RS13810 or SIY_RS04740) and (SIY_RS13810 or SIY_RS04740 or SIY_RS05690)

19. ATP:AMP Phosphotransferase Ec:2.7.4.11
   ATP + dAMP(2-) <=> ADP + dADP  (cytosol)
   Genes: SIY_RS04030

20. adenylate kinase (dATP)
   AMP + dATP <=> ADP + dADP  (cytosol)
   Genes: 1157454.3.87_17.peg

21. guanylate kinase (GMPdATP), EC 2.7.4.8
   dATP + GMP <=> dADP + GDP  (cytosol)
   Genes: SIY_RS16055 or SIY_RS06835

22. Nucleoside-Diphosphate Kinase (ATP:dADP), EC 2.7.4.6
   ATP + dADP <=> ADP + dATP  (cytosol)
   Genes: SIY_RS13850

23. Deoxyuridine Kinase (ATP:Deoxyuridine), EC 2.7.1.145, 2.7.1.21
   ATP + Deoxyuridine => ADP + dUMP + proton  (cytosol)
   Genes: SIY_RS06210

24. Thymidylate Synthase, EC 2.1.1.45
   dUMP + 5,10-Methylenetetrahydrofolate => 7,8-Dihydrofolate + dTMP  (cytosol)
   Genes: 1157454.3.1767_20.peg

25. DTMP Kinase, EC 2.7.4.12, 2.7.4.13, 2.7.4.9
   ATP + dTMP => ADP + dTDP  (cytosol)
   Genes: SIY_RS12805

26. adenylate kinase (dTTP)
   AMP + dTTP <=> ADP + dTDP  (cytosol)
   Genes: 1157454.3.87_17.peg

27. Nucleoside-Diphosphate Kinase (ATP:dTDP), EC 2.7.4.6
   ATP + dTDP <=> ADP + dTTP  (cytosol)
   Genes: SIY_RS13850

28. Deoxyuridine Phosphorylase, EC 2.4.2.1, 2.4.2.2, 2.4.2.3, 2.4.2.4
   Deoxyuridine + hydrogenphosphate <=> 2-Deoxy-D-ribose 1-phosphate + uracil  (cytosol)
   Genes: (SIY_RS03875 or SIY_RS03880) or SIY_RS03835

29. Nucleoside-Diphosphate Kinase (ATP:GDP), EC 2.7.4.6
   ATP + GDP <=> ADP + GTP  (cytosol)
   Genes: SIY_RS13850

30. Purine-Nucleoside Phosphorylase (Adenosine), EC 2.4.2.1
   Adenosine + hydrogenphosphate <=> Adenine + alpha-D-Ribose 1-phosphate  (cytosol)
   Genes: SIY_RS03875 or SIY_RS03880

31. adenine deaminase, EC 3.5.4.2
   Adenine + Water + proton => Hypoxanthine + Ammonium  (cytosol)
   Genes: SIY_RS11810

32. Purine-Nucleoside Phosphorylase (Xanthosine), EC 2.4.2.-, 2.4.2.1
   hydrogenphosphate + xanthosine <=> alpha-D-Ribose 1-phosphate + Xanthine  (cytosol)
   Genes: SIY_RS03880 or SIY_RS03875

33. Ribonucleoside-Diphosphate Reductase (ADP), EC 1.17.4.1
   ADP + Reduced thioredoxin => dADP + Water + Oxidized thioredoxin  (cytosol)
   Genes: (SIY_RS13940 or SIY_RS09135) and (SIY_RS11435 or SIY_RS09130) and (SIY_RS11440 or SIY_RS09120 or SIY_RS09125)

34. Ribonucleoside-Diphosphate Reductase (GDP), EC 1.17.4.1
   GDP + Reduced thioredoxin => dGDP + Water + Oxidized thioredoxin  (cytosol)
   Genes: (SIY_RS11435 or SIY_RS09130) and (SIY_RS09135 or SIY_RS13940) and (SIY_RS11440 or SIY_RS09120 or SIY_RS09125)

35. adenylate kinase (dGTP)
   AMP + dGTP <=> ADP + dGDP  (cytosol)
   Genes: 1157454.3.87_17.peg

36. Deoxyguanylate Kinase (dGMP:ATP), EC 2.7.4.12, 2.7.4.13, 2.7.4.8
   ATP + dGMP <=> ADP + dGDP  (cytosol)
   Genes: SIY_RS06835 or SIY_RS16055

37. Nucleoside-Diphosphate Kinase (ATP:dGDP), EC 2.7.4.6
   ATP + dGDP <=> ADP + dGTP  (cytosol)
   Genes: SIY_RS13850

38. Nucleoside triphosphate tripolyhydrolase, EC 3.1.5.1
   dGTP + Water => Deoxyguanosine + triphosphate(5-)  (cytosol)
   Genes: SIY_RS14460

39. ATP:Deoxyguanosine 5-Phosphotransferase, EC 2.7.1.113
   ATP + Deoxyguanosine => ADP + dGMP + proton  (cytosol)
   Genes: (SIY_RS05690 or SIY_RS13810 or SIY_RS04740) and (SIY_RS13810 or SIY_RS04740 or SIY_RS05690)

40. adenylate kinase (Inorganic triphosphate), EC 2.7.4.3
   AMP + triphosphate(5-) <=> ADP + Diphosphate  (cytosol)
   Genes: SIY_RS04030

41. Ribonucleoside-Diphosphate Reductase (UDP), EC 1.17.4.1
   Reduced thioredoxin + UDP => dUDP + Water + Oxidized thioredoxin  (cytosol)
   Genes: (SIY_RS11440 or SIY_RS09125 or SIY_RS09120) and (SIY_RS09135 or SIY_RS13940) and (SIY_RS11435 or SIY_RS09130)

42. adenylate kinase (dUTP)
   AMP + dUTP <=> ADP + dUDP  (cytosol)
   Genes: 1157454.3.87_17.peg

43. Nucleoside-Diphosphate Kinase (ATP:dUDP), EC 2.7.4.6
   ATP + dUDP <=> ADP + dUTP  (cytosol)
   Genes: SIY_RS13850

44. ribonucleoside-triphosphate reductase (ATP), EC 1.17.4.2
   ATP + Reduced thioredoxin => dATP + Water + Oxidized thioredoxin  (cytosol)
   Genes: SIY_RS12765

45. ribonucleoside-triphosphate reductase (GTP), EC 1.17.4.2
   GTP + Reduced thioredoxin => dGTP + Water + Oxidized thioredoxin  (cytosol)
   Genes: SIY_RS12765

46. ribonucleoside-triphosphate reductase (UTP), EC 1.17.4.2
   Reduced thioredoxin + UTP => dUTP + Water + Oxidized thioredoxin  (cytosol)
   Genes: SIY_RS12765

47. Thymidine Kinase (ATP:Thymidine), EC 2.7.1.145, 2.7.1.21
   ATP + Thymidine => ADP + dTMP + proton  (cytosol)
   Genes: SIY_RS06210

48. uridylate kinase (UMP), EC 2.7.4.22
   ATP + UMP => ADP + UDP  (cytosol)
   Genes: 1157454.3.2210_15.peg

49. Uridine triphosphate:AMP phosphotransferase, EC 2.7.4.10
   AMP + UTP <=> ADP + UDP  (cytosol)
   Genes: 1157454.3.87_17.peg

50. Adenylosuccinate Synthase, EC 6.3.4.4
   L-aspartate + GTP + IMP => N6-(1,2-Dicarboxyethyl)-AMP + GDP + 2 proton + hydrogenphosphate  (cytosol)
   Genes: 1157454.3.30.peg

51. ITPcytidine 5-phosphotransferase, EC 2.7.4.14
   Cytidine + ITP(3-) => CMP + proton + IDP(3-)  (cytosol)
   Genes: SIY_RS08365

52. Nucleoside-Diphosphate Kinase (ATP:IDP), EC 2.7.4.6
   ATP + IDP(3-) <=> ADP + ITP(3-)  (cytosol)
   Genes: SIY_RS13850

53. Guanylate Kinase (GMP:ATP), EC 2.7.4.8
   ATP + GMP <=> ADP + GDP  (cytosol)
   Genes: SIY_RS16055 or SIY_RS06835

54. GMP Reductase, EC 1.7.1.7
   GMP + 2 proton + Nicotinamide adenine dinucleotide phosphate - reduced => IMP + Nicotinamide adenine dinucleotide phosphate + Ammonium  (cytosol)
   Genes: 1157454.3.1668.peg

55. IMP Dehydrogenase, EC 1.1.1.205
   Water + IMP + Nicotinamide adenine dinucleotide => proton + Nicotinamide adenine dinucleotide - reduced + Xanthosine 5-phosphate  (cytosol)
   Genes: 1157454.3.43_19.peg

56. GMP Synthase, EC 6.3.5.2
   ATP + L-glutamine + Water + Xanthosine 5-phosphate => AMP + L-glutamate + GMP + 2 proton + Diphosphate  (cytosol)
   Genes: 1157454.3.4_17.peg

Genes: SIY_RS11810, 1157454.3.87_17.peg, SIY_RS04030, SIY_RS11620, SIY_RS13520, 1157454.3.30.peg, SIY_RS12915, SIY_RS04490, SIY_RS08365, SIY_RS05690, SIY_RS13810, SIY_RS04740, SIY_RS06835, SIY_RS16055, SIY_RS12805, SIY_RS06210, SIY_RS03875, SIY_RS03880, SIY_RS03835, 1157454.3.1668.peg, 1157454.3.4_17.peg, 1157454.3.43_19.peg, SIY_RS13850, SIY_RS14460, SIY_RS13940, SIY_RS09135, SIY_RS11435, SIY_RS09130, SIY_RS11440, SIY_RS09120, SIY_RS09125, SIY_RS12765, 1157454.3.1767_20.peg, 1157454.3.2210_15.peg

Subsystem: Nucleotide interconversion